A KEGG organism pathway
Organism: Mycobacterium vicinigordonae (Prokaryotes > Bacteria > Actinomycetota > Mycobacterium)
Genes are placed on KEGG's reference pathway by orthology. The organism may not use every step.

Reaction sequence 1:
(1) ADP => dADP. dADP + Thioredoxin disulfide + H2O <=> Thioredoxin + ADP (R02017, EC 1.17.4.1). Catalysed by ribonucleoside-diphosphate reductase alpha chain: nrdE (H0P51_08815); ribonucleoside-diphosphate reductase beta chain: H0P51_02760, nrdF (H0P51_08855).
(2) dADP <=> dATP. ATP + dADP <=> ADP + dATP (R01137, EC 2.7.4.6). Catalysed by nucleoside-diphosphate kinase: ndk (H0P51_19065).
(3) New starting compound: GDP => dGDP. dGDP + Thioredoxin disulfide + H2O <=> GDP + Thioredoxin (R02019, EC 1.17.4.1). Catalysed by ribonucleoside-diphosphate reductase alpha chain: nrdE; ribonucleoside-diphosphate reductase beta chain: H0P51_02760, nrdF.
(4) dGDP <=> dGTP. ATP + dGDP <=> ADP + dGTP (R01857, EC 2.7.4.6). Catalysed by nucleoside-diphosphate kinase: ndk.
(5) New starting compound: CDP => dCDP. dCDP + Thioredoxin disulfide + H2O <=> Thioredoxin + CDP (R02024, EC 1.17.4.1). Catalysed by ribonucleoside-diphosphate reductase alpha chain: nrdE; ribonucleoside-diphosphate reductase beta chain: H0P51_02760, nrdF.
(6) dCDP <=> dCTP. ATP + dCDP <=> ADP + dCTP (R02326, EC 2.7.4.6). Catalysed by nucleoside-diphosphate kinase: ndk.
(7) New starting compound: UDP <=> dUDP. dUDP + Thioredoxin disulfide + H2O <=> Thioredoxin + UDP (R02018, EC 1.17.4.1). Catalysed by ribonucleoside-diphosphate reductase alpha chain: nrdE; ribonucleoside-diphosphate reductase beta chain: H0P51_02760, nrdF.
(8) dUDP <=> dUTP. ATP + dUDP <=> ADP + dUTP (R02331, EC 2.7.4.6). Catalysed by nucleoside-diphosphate kinase: ndk.

Reaction sequence 2:
(1) UDP <=> dUDP. Reaction R02018 (nrdE, H0P51_02760, nrdF), as in step 7 of reaction sequence 1.
(2) dUDP <=> dUTP. Reaction R02331 (ndk), as in step 8 of reaction sequence 1.
(3) dUTP => dUMP. dUTP + H2O <=> dUMP + Diphosphate (R02100, EC 3.6.1.23). Catalysed by dUTP diphosphatase: dut (H0P51_11115).
(4) dUMP => dTMP. dUMP + 5,10-Methylenetetrahydrofolate <=> Dihydrofolate + dTMP (R02101, EC 2.1.1.45). Catalysed by thymidylate synthase: H0P51_10810. Alternatively: 5,10-Methylenetetrahydrofolate + dUMP + NADPH + H+ <=> Tetrahydrofolate + dTMP + NADP+ (R06613, EC 2.1.1.148). Catalysed by thymidylate synthase (FAD): H0P51_10850.
(5) dTMP => dTDP. ATP + dTMP <=> ADP + dTDP (R02094, EC 2.7.4.9). Catalysed by dTMP kinase: H0P51_06430.
(6) dTDP <=> dTTP. ATP + dTDP <=> ADP + dTTP (R02093, EC 2.7.4.6). Catalysed by nucleoside-diphosphate kinase: ndk.

Reaction sequence 3:
(1) IMP => Xanthosine 5'-phosphate. IMP + NAD+ + H2O <=> Xanthosine 5'-phosphate + NADH + H+ (R01130, EC 1.1.1.205). Catalysed by IMP dehydrogenase: guaB (H0P51_05660), H0P51_05665.
(2) Xanthosine 5'-phosphate => GMP. ATP + Xanthosine 5'-phosphate + Ammonia <=> AMP + Diphosphate + GMP (R01230, EC 6.3.5.2). Catalysed by GMP synthase (glutamine-hydrolysing): guaA (H0P51_05695). Alternatively: ATP + Xanthosine 5'-phosphate + L-Glutamine + H2O <=> AMP + Diphosphate + GMP + L-Glutamate (R01231, EC 6.3.5.2). Catalysed by GMP synthase (glutamine-hydrolysing): guaA.
(3) GMP <=> GDP. ATP + GMP <=> ADP + GDP (R00332, EC 2.7.4.8). Catalysed by guanylate kinase: gmk (H0P51_11970).
(4) GDP <=> GTP. ATP + GDP <=> ADP + GTP (R00330, EC 2.7.4.6). Catalysed by nucleoside-diphosphate kinase: ndk.

Reaction sequence 4:
(1) UMP <=> UDP. ATP + UMP <=> ADP + UDP (R00158, EC 2.7.4.22). Catalysed by uridylate kinase: H0P51_10150.
(2) UDP <=> UTP. ATP + UDP <=> ADP + UTP (R00156, EC 2.7.4.6). Catalysed by nucleoside-diphosphate kinase: ndk.
(3) UTP => CTP. ATP + UTP + Ammonia <=> ADP + Orthophosphate + CTP (R00571, EC 6.3.4.2). Catalysed by CTP synthase: H0P51_13470. Alternatively: ATP + UTP + L-Glutamine + H2O <=> ADP + Orthophosphate + CTP + L-Glutamate (R00573, EC 6.3.4.2). Catalysed by CTP synthase: H0P51_13470.
(4) CTP <=> CDP. ATP + CDP <=> ADP + CTP (R00570, EC 2.7.4.6). Catalysed by nucleoside-diphosphate kinase: ndk.

Reaction sequence 5:
(1) IMP => N6-(1,2-Dicarboxyethyl)-AMP. GTP + IMP + L-Aspartate <=> GDP + Orthophosphate + N6-(1,2-Dicarboxyethyl)-AMP (R01135, EC 6.3.4.4). Catalysed by adenylosuccinate synthase: H0P51_03525.
(2) N6-(1,2-Dicarboxyethyl)-AMP => AMP. N6-(1,2-Dicarboxyethyl)-AMP <=> Fumarate + AMP (R01083, EC 4.3.2.2). Catalysed by adenylosuccinate lyase: H0P51_25080.
(3) AMP <=> ADP. ATP + AMP <=> 2 ADP (R00127, EC 2.7.4.3). Catalysed by adenylate kinase: H0P51_05345.
(4) ADP <=> ATP. ATP + NDP <=> ADP + Nucleoside triphosphate (R00331, EC 2.7.4.6). Catalysed by nucleoside-diphosphate kinase: ndk.

Reaction sequence 6 (genes listed for only part of it):
(1) GMP => Guanosine. Reaction R01227. No gene is listed for this step.
(2) Guanosine <=> Guanine. Guanosine + Orthophosphate <=> Guanine + alpha-D-Ribose 1-phosphate (R02147, EC 2.4.2.1). Catalysed by purine-nucleoside phosphorylase: H0P51_06060; purine-nucleoside/S-methyl-5'-thioadenosine phosphorylase / adenosine deaminase: pgeF (H0P51_16795).
(3) Guanine => Xanthine. Guanine + H2O <=> Xanthine + Ammonia (R01676, EC 3.5.4.3). Catalysed by guanine deaminase: H0P51_03200.
(4) Xanthine => Urate. Reaction R02103 or R02107. No gene is listed for this step.

Further reactions:
* Adenosine => Inosine. Adenosine + H2O <=> Inosine + Ammonia (R01560, EC 3.5.4.4). Catalysed by adenosine deaminase: H0P51_06020; purine-nucleoside/S-methyl-5'-thioadenosine phosphorylase / adenosine deaminase: pgeF.
* Inosine <=> Hypoxanthine. Inosine + Orthophosphate <=> Hypoxanthine + alpha-D-Ribose 1-phosphate (R01863, EC 2.4.2.1). Catalysed by purine-nucleoside phosphorylase: H0P51_06060; purine-nucleoside/S-methyl-5'-thioadenosine phosphorylase / adenosine deaminase: pgeF.
* Adenine <=> AMP. AMP + Diphosphate <=> Adenine + 5-Phospho-alpha-D-ribose 1-diphosphate (R00190, EC 2.4.2.7). Catalysed by adenine phosphoribosyltransferase: H0P51_11610.
* Hypoxanthine => IMP. IMP + Diphosphate <=> Hypoxanthine + 5-Phospho-alpha-D-ribose 1-diphosphate (R01132, EC 2.4.2.8). Catalysed by hypoxanthine phosphoribosyltransferase: hpt (H0P51_26130).
* GMP => IMP. IMP + Ammonia + NADP+ <=> GMP + NADPH + H+ (R01134, EC 1.7.1.7). Catalysed by GMP reductase: H0P51_14750.
* dGTP => Deoxyguanosine. dGTP + H2O <=> Deoxyguanosine + Triphosphate (R01856, EC 3.1.5.1). Catalysed by dGTPase: H0P51_18435.
* Deoxyguanosine <=> Guanine. Deoxyguanosine + Orthophosphate <=> Guanine + 2-Deoxy-D-ribose 1-phosphate (R01969, EC 2.4.2.1). Catalysed by purine-nucleoside phosphorylase: H0P51_06060.
* Guanine => GMP. GMP + Diphosphate <=> Guanine + 5-Phospho-alpha-D-ribose 1-diphosphate (R01229, EC 2.4.2.8). Catalysed by hypoxanthine phosphoribosyltransferase: hpt.
* dGMP <=> dGDP. ATP + dGMP <=> ADP + dGDP (R02090, EC 2.7.4.8). Catalysed by guanylate kinase: gmk.
* Uracil => UMP. UMP + Diphosphate <=> Uracil + 5-Phospho-alpha-D-ribose 1-diphosphate (R00966, EC 2.4.2.9). Catalysed by uracil phosphoribosyltransferase: upp (H0P51_06050); pyrimidine operon attenuation protein / uracil phosphoribosyltransferase: pyrR (H0P51_11925).
* CMP <=> CDP. ATP + CMP <=> ADP + CDP (R00512, EC 2.7.4.25). Catalysed by CMP/dCMP kinase: H0P51_13510.
* Cytidine => Uridine. Cytidine + H2O <=> Uridine + Ammonia (R01878, EC 3.5.4.5). Catalysed by cytidine deaminase: H0P51_06005.
* dUMP => dUDP. ATP + dUMP <=> ADP + dUDP (R02098, EC 2.7.4.9). Catalysed by dTMP kinase: H0P51_06430.
* dCMP <=> dCDP. ATP + dCMP <=> ADP + dCDP (R01665, EC 2.7.4.25). Catalysed by CMP/dCMP kinase: H0P51_13510.
* Deoxycytidine => Deoxyuridine. Deoxycytidine + H2O <=> Deoxyuridine + Ammonia (R02485, EC 3.5.4.5). Catalysed by cytidine deaminase: H0P51_06005.
* dCTP => dUTP. dCTP + H2O <=> dUTP + Ammonia (R02325, EC 3.5.4.13). Catalysed by dCTP deaminase: H0P51_03250.
* Thymidine <=> Thymine. Thymidine + Orthophosphate <=> Thymine + 2-Deoxy-D-ribose 1-phosphate (R01570, EC 2.4.2.4). Catalysed by thymidine phosphorylase: H0P51_06015.
* dTTP => dTMP. dTTP + H2O <=> dTMP + Diphosphate (R11323, EC 3.6.1.9, 3.6.1.-). Catalysed by nucleoside triphosphate diphosphatase: H0P51_02335, H0P51_22815; nucleoside triphosphate pyrophosphatase: maf (H0P51_06200).
* Inosine => Hypoxanthine. Inosine + H2O <=> Hypoxanthine + D-Ribose (R01770, EC 3.2.2.1). Catalysed by purine nucleosidase: H0P51_05720.
* Adenosine <=> AMP. ATP + Adenosine <=> ADP + AMP (R00185, EC 2.7.1.20). Catalysed by adenosine kinase: H0P51_17030.
* Adenosine => Adenine. Adenosine + H2O <=> Adenine + D-Ribose (R01245, EC 3.2.2.1). Catalysed by purine nucleosidase: H0P51_05720.
* Adenosine <=> Adenine. Adenosine + Orthophosphate <=> Adenine + alpha-D-Ribose 1-phosphate (R01561, EC 2.4.2.1). Catalysed by purine-nucleoside phosphorylase: H0P51_06060; purine-nucleoside/S-methyl-5'-thioadenosine phosphorylase / adenosine deaminase: pgeF.
* Xanthine => Xanthosine 5'-phosphate. Xanthosine 5'-phosphate + Diphosphate <=> Xanthine + 5-Phospho-alpha-D-ribose 1-diphosphate (R02142, EC 2.4.2.8). Catalysed by hypoxanthine phosphoribosyltransferase: hpt.
* Xanthosine => Xanthine. Xanthosine + H2O <=> Xanthine + D-Ribose (R02143, EC 3.2.2.1). Catalysed by purine nucleosidase: H0P51_05720.
* Xanthosine <=> Xanthine. Xanthosine + Orthophosphate <=> Xanthine + alpha-D-Ribose 1-phosphate (R02297, EC 2.4.2.1). Catalysed by purine-nucleoside phosphorylase: H0P51_06060.
* ATP => AMP. ATP + H2O <=> AMP + Diphosphate (R00087, EC 3.6.1.9). Catalysed by nucleoside triphosphate diphosphatase: H0P51_02335, H0P51_22815.
* GTP => GMP. GTP + H2O <=> GMP + Diphosphate (R00426, EC 3.6.1.9). Catalysed by nucleoside triphosphate diphosphatase: H0P51_02335, H0P51_22815.
* UTP => UMP. UTP + H2O <=> UMP + Diphosphate (R00662, EC 3.6.1.9, 3.6.1.-). Catalysed by nucleoside triphosphate diphosphatase: H0P51_02335, H0P51_22815; nucleoside triphosphate pyrophosphatase: maf.
* CTP => CMP. CTP + H2O <=> CMP + Diphosphate (R00515, EC 3.6.1.9, 3.6.1.-). Catalysed by nucleoside triphosphate diphosphatase: H0P51_02335, H0P51_22815; nucleoside triphosphate pyrophosphatase: maf.
* Guanosine => Guanine. Guanosine + H2O <=> Guanine + D-Ribose (R01677, EC 3.2.2.1). Catalysed by purine nucleosidase: H0P51_05720.
* XTP => Xanthosine 5'-phosphate. XTP + H2O <=> Xanthosine 5'-phosphate + Diphosphate (R02720, EC 3.6.1.66). Catalysed by XTP/dITP diphosphohydrolase: rdgB (H0P51_20245).
* dIDP <=> dITP. ATP + dIDP <=> ADP + dITP (R03530, EC 2.7.4.6). Catalysed by nucleoside-diphosphate kinase: ndk.
* dITP => 2'-Deoxyinosine 5'-phosphate. dITP + H2O <=> 2'-Deoxyinosine 5'-phosphate + Diphosphate (R03531, EC 3.6.1.66). Catalysed by XTP/dITP diphosphohydrolase: rdgB.
* Deoxyinosine <=> Hypoxanthine. Deoxyinosine + Orthophosphate <=> Hypoxanthine + 2-Deoxy-D-ribose 1-phosphate (R02748, EC 2.4.2.1). Catalysed by purine-nucleoside phosphorylase: H0P51_06060.
* IDP <=> ITP. ATP + IDP <=> ADP + ITP (R00722, EC 2.7.4.6). Catalysed by nucleoside-diphosphate kinase: ndk.
* dAMP <=> dADP. ATP + dAMP <=> ADP + dADP (R01547, EC 2.7.4.3). Catalysed by adenylate kinase: H0P51_05345.
* Deoxyadenosine => Deoxyinosine. Deoxyadenosine + H2O <=> Deoxyinosine + Ammonia (R02556, EC 3.5.4.4). Catalysed by adenosine deaminase: H0P51_06020.
* Deoxyadenosine <=> Adenine. Deoxyadenosine + Orthophosphate <=> Adenine + 2-Deoxy-D-ribose 1-phosphate (R02557, EC 2.4.2.1). Catalysed by purine-nucleoside phosphorylase: H0P51_06060.

This pathway is Nucleotide metabolism - Mycobacterium vicinigordonae.
KEGG pathway mgor01232
Class: Pathway map

Modules complete in this genome:
* Adenine ribonucleotide biosynthesis, IMP => ADP,ATP (M00049)
* Guanine ribonucleotide biosynthesis, IMP => GDP,GTP (M00050)
* Pyrimidine ribonucleotide biosynthesis, UMP => UDP/UTP,CDP/CTP (M00052)
* Deoxyribonucleotide biosynthesis, ADP/GDP/CDP/UDP => dATP/dGTP/dCTP/dUTP (M00053)
* Pyrimidine deoxyribonucleotide biosynthesis, UDP => dTTP (M00938)
